Biosynthesis of vancomycin group antibiotics in Salmonella enterica subsp. arizonae serovar 62:z4,z23:- str. RSK2980
Subsystem of Path2Models BMID000000141069, a genome-scale metabolic model of Salmonella enterica subsp. arizonae serovar 62:z4,z23:- str. RSK2980. It holds 1 reaction and 3 genes.
The model assigns no subsystems; reactions are grouped by the KEGG pathway of their KEGG reaction, so a group may be only a fragment of its pathway. Arrows are two-way because the pipeline did not curate directions.

- H2O + dTDP-4-dehydro-6-deoxy-alpha-D-glucose <=> dTDP-alpha-D-glucose in the intracellular. dTDPglucose 4,6-hydro-lyase (EC 4.2.1.46), encoded by SARI_03731 or MetaCyc_GH9O_931_MONOMER or MetaCyc_GH9O_4857_MONOMER. KEGG R06513.

Genes: SARI_03731, MetaCyc_GH9O_931_MONOMER, MetaCyc_GH9O_4857_MONOMER